Degradation of aromatic compounds - Ziziphus jujuba (Chinese jujube)
KEGG pathway zju01220
Organism: Ziziphus jujuba (Chinese jujube) (Eukaryotes > Plants > Eudicots > Buckthorn family)
Derived from the reference map by orthology, which does not show that the pathway is active here.
Class: Pathway map

Microorganisms are known to be capable of degrading diverse chemical substances including man-made chemicals in the environment that are mostly aromatic compounds. This diagram illustrates combination patterns of reaction modules for biodegradation of aromatic compounds, consisting of three main types of ring dihydroxylation modules, followed by meta- or ortho-cleavage modules, together with an optional preprocessing module for converting methyl group to carboxyl group on the aromatic ring.

Reactions:
trans-Cinnamate => 4-Coumarate. trans-Cinnamate + [Reduced NADPH---hemoprotein reductase] + Oxygen <=> 4-Coumarate + [Oxidized NADPH---hemoprotein reductase] + H2O (R02253, EC 1.14.14.91). Catalysed by trans-cinnamate 4-monooxygenase: 107406287, 107411586, 107417662.
6-Hydroxyhexanoic acid => Adipate semialdehyde. 6-Hydroxyhexanoic acid + NADP+ <=> Adipate semialdehyde + NADPH + H+ (R05231, EC 1.1.1.2). Catalysed by alcohol dehydrogenase (NADP+): 107429630, 107430804, 107430805, 107430806, 107431284.
1-Hydroxymethylnaphthalene => 1-Naphthaldehyde. 1-Hydroxymethylnaphthalene + NAD+ <=> 1-Naphthaldehyde + NADH + H+ (R06917, EC 1.1.1.1). Catalysed by S-(hydroxymethyl)glutathione dehydrogenase / alcohol dehydrogenase: 107414727, 107419804, 107419805, 107420743, 107426469.
(2-Naphthyl)methanol => 2-Naphthaldehyde. (2-Naphthyl)methanol + NAD+ <=> 2-Naphthaldehyde + NADH + H+ (R06927, EC 1.1.1.1). Catalysed by S-(hydroxymethyl)glutathione dehydrogenase / alcohol dehydrogenase: 107414727, 107419804, 107419805, 107420743, 107426469.
Cinnamoyl-CoA => p-Coumaroyl-CoA. Cinnamoyl-CoA + [Reduced NADPH---hemoprotein reductase] + Oxygen <=> p-Coumaroyl-CoA + [Oxidized NADPH---hemoprotein reductase] + H2O (R08815, EC 1.14.14.91). Catalysed by trans-cinnamate 4-monooxygenase: 107406287, 107411586, 107417662.
